Bacteroides_carvme_arul (Aruldoss-Immanuel/Community_model): Fatty acid activation
Organism: an organism or community that the file does not name
7 reactions and 2 genes.
The model file names no subsystems; reactions are grouped by the subsystem or pathway that their identifiers have in BiGG, VMH, KEGG or MetaCyc, so a group may be only a fragment of its pathway.

- ATP + CoA + Hexadecanoate (n-C16:0) -> AMP + Palmitoyl-CoA (n-C16:0CoA) + Diphosphate in the cytosol. Fatty acid  CoA ligase  hexadecanoate (EC 6.2.1.3), encoded by QMW85222_1 or QMW85928_1.
- ATP + CoA + Hexadecenoate (n-C16:1) -> AMP + Hexadecenoyl-CoA (n-C16:1CoA) + Diphosphate in the cytosol. Fatty acid  CoA ligase  hexadecenoate, encoded by QMW85222_1.
- ATP + CoA + Octadecanoate (n-C18:0) -> AMP + Diphosphate + Stearoyl-CoA (n-C18:0CoA) in the cytosol. Fatty acid  CoA ligase  octadecanoate (EC 6.2.1.3), encoded by QMW85928_1.
- ATP + CoA + Octadecenoate (n-C18:1) -> AMP + Octadecenoyl-CoA (n-C18:1CoA) + Diphosphate in the cytosol. Fatty acid  CoA ligase  octadecenoate, encoded by QMW85222_1 or QMW85928_1.
- ATP + CoA + Vaccenic acid -> AMP + Diphosphate + Vaccenyl coenzyme A in the cytosol. Fatty-acid--CoA ligase, encoded by QMW85928_1.
- ATP + CoA + Linoleic acid (all cis C18:2) n-6 -> AMP + Linoleic coenzyme A + Diphosphate in the cytosol. Linoleic acid:CoA ligase (AMP-forming) (EC 6.2.1.3), encoded by QMW85928_1.
- ATP + CoA + Octanoate (n-C8:0) -> AMP + Octanoyl-CoA (n-C8:0CoA) + Diphosphate in the cytosol. Fatty-acid--CoA ligase (octanoate) (EC 6.2.1.3), no gene assigned.

Genes: QMW85222_1, QMW85928_1